Lipopolysaccharide biosynthesis in Legionella pneumophila serogroup 1 (strain 2300/99 Alcoy)
Subsystem of Path2Models BMID000000141414, a genome-scale metabolic model of Legionella pneumophila serogroup 1 (strain 2300/99 Alcoy). It holds 16 reactions and 32 genes.
The model assigns no subsystems; reactions are grouped by the KEGG pathway of their KEGG reaction, so a group may be only a fragment of its pathway. Arrows are two-way because the pipeline did not curate directions.

reaction | equation | compartment | EC | gene rule | PMID
MNXR4759_i: D-glycero-beta-D-manno-heptose-7-phosphate aldose-ketose-isomerase | sedoheptulose 7-phosphate(2-) <-> D-glycero-beta-D-manno-heptose 7-phosphate | intracellular | 5.3.1.28 | lpa_04384 | -
MNXR2786_i: D-glycero-beta-D-manno-heptose 1,7-bisphosphate 7-phosphohydrolase | D-glycero-beta-D-manno-heptose 1,7-bisphosphate + H2O <-> D-glycero-beta-D-manno-heptose 1-phosphate + phosphate | intracellular | 3.1.3.82 | lpa_02656 or MetaCyc_GHRR_1960_MONOMER | -
MNXR37169_i: R05146 | (KDO)2-(lauroyl)-lipid IVA + holo-[acyl-carrier protein] <-> a dodecanoyl-[acp] + (KDO)2-lipid IVA | intracellular | 2.3.1.- | lpa_00577 or lpa_04304 or lpa_04305 or MetaCyc_GHRR_425_MONOMER or MetaCyc_GHRR_3170_MONOMER or MetaCyc_GHRR_3171_MONOMER | -
MNXR3620_i: CMP-3-deoxy-D-manno-oct-2-ulosonate:(KDO)-lipid IVA 3-deoxy-D-manno-oct-2-ulosonate transferase | H(+) + CMP + (KDO)2-lipid IVA <-> (KDO)-lipid IVA + CMP-3-deoxy-D-manno-octulosonate | intracellular | 2.4.99.13 | lpa_03350 or MetaCyc_GHRR_2476_MONOMER | -
MNXR3174_i: CTP:3-deoxy-D-manno-octulosonate cytidylyltransferase | H(+) + diphosphate(3-) + CMP-3-deoxy-D-manno-octulosonate <-> CTP(3-) + 3-deoxy-D-manno-octulosonate | intracellular | 2.7.7.38 | lpa_02776 or MetaCyc_GHRR_2049_MONOMER | -
MNXR3175_i: 3-Deoxy-D-manno-octulosonate-8-phosphate 8-phosphohydrolase | phosphate + 3-deoxy-D-manno-octulosonate <-> 8-phosphonato-3-deoxy-D-manno-oct-2-ulosonate(3-) + H2O | intracellular | 3.1.3.45 | lpa_01272 or MetaCyc_GHRR_940_MONOMER | -
MNXR3176_i: phosphoenolpyruvate:D-arabinose-5-phosphate C-(1-carboxyvinyl)transferase (phosphate-hydrolysing, 2-carboxy-2-oxoethyl-forming) | D-arabinose 5-phosphate + H2O + phosphoenolpyruvate <-> 8-phosphonato-3-deoxy-D-manno-oct-2-ulosonate(3-) + phosphate | intracellular | 2.5.1.55, 4.1.2.16 | lpa_01838 or MetaCyc_GHRR_1338_MONOMER | -
MNXR3619_i: CMP-3-deoxy-D-manno-oct-2-ulosonate:lipid IVA 3-deoxy-D-manno-oct-2-ulosonate transferase | H(+) + (KDO)-lipid IVA + CMP <-> lipid IVA(4-) + CMP-3-deoxy-D-manno-octulosonate | intracellular | 2.4.99.12 | lpa_03350 or MetaCyc_GHRR_2476_MONOMER | -
MNXR5010_i: ATP:2,3,2',3'-tetrakis(3-hydroxytetradecanoyl)-D-glucosaminyl-beta-D-1,6-glucosaminyl-alpha-phosphate 4-O'-phosphotransferase | H(+) + lipid IVA(4-) + ADP <-> lipid A disaccharide + ATP | intracellular | 2.7.1.130 | lpa_02629 or MetaCyc_GHRR_1940_MONOMER | -
MNXR55674_i: UDP-2,3-bis(3-hydroxytetradecanoyl)glucosamine:2,3-bis-(3-hydroxytetradecanoyl)-alpha-D-glucosaminyl-1-phosphate 2,3-bis(3-hydroxytetradecanoyl)-glucosaminyltransferase | H(+) + lipid A disaccharide + UDP <-> UDP-2,3-bis(3-hydroxytetradecanoyl)-D-glucosamine(2-) + lipid X(2-) | intracellular | 2.4.1.182 | lpa_02021 or lpa_04311 or MetaCyc_GHRR_1477_MONOMER or MetaCyc_GHRR_3176_MONOMER | -
MNXR5314_i: UDP-2,3-bis[(3R)-3-hydroxymyristoyl]-alpha-D-glucosamine 2,3-bis[(3R)-3-hydroxymyristoyl]-beta-D-glucosaminyl 1-phosphate phosphohydrolase | 2 H(+) + lipid X(2-) + UMP(2-) <-> UDP-2,3-bis(3-hydroxytetradecanoyl)-D-glucosamine(2-) + H2O | intracellular | 3.6.1.54 | lpa_02254 or MetaCyc_GHRR_1661_MONOMER | -
MNXR36061_i: (3R)-3-hydroxymyristoyl-[acyl-carrier protein]:UDP-3-O-[(3R)-3-hydroxymyristoyl]-alpha-D-glucosamine N-acetyltransferase | UDP-2,3-bis(3-hydroxytetradecanoyl)-D-glucosamine(2-) + holo-[acyl-carrier protein] <-> (3R)-3-Hydroxytetradecanoyl-[acyl-carrier protein] + UDP-3-O-[(3R)-3-hydroxytetradecanoyl]-D-glucosamine(1-) | intracellular | 2.3.1.191 | lpa_00149 or lpa_00766 or lpa_04309 | -
MNXR36064_i: (R)-3-Hydroxytetradecanoly-[acyl-carrier-protein]:UDP-N-acetyl-glucosamine 3-O-(3-hydroxytetradecanoyl)transferase | UDP-3-O-[(3R)-3-hydroxytetradecanoyl]-N-acetyl-alpha-D-glucosamine + holo-[acyl-carrier protein] <-> (3R)-3-Hydroxytetradecanoyl-[acyl-carrier protein] + UDP-N-acetyl-alpha-D-glucosamine(2-) | intracellular | 2.3.1.129 | lpa_00769 or lpa_04308 | -
MNXR56025_i: UDP-3-O-[(3R)-3-hydroxymyristoyl]-N-acetylglucosamine amidohydrolase | H2O + UDP-3-O-[(3R)-3-hydroxytetradecanoyl]-N-acetyl-alpha-D-glucosamine <-> UDP-3-O-[(3R)-3-hydroxytetradecanoyl]-D-glucosamine(1-) + acetate | intracellular | 3.5.1.108 | lpa_03814 or MetaCyc_GHRR_2801_MONOMER | -
MNXR9056_i: D-glycero-alpha-D-manno-heptose 1,7-bisphosphate 7-phosphohydrolase | H2O + D-glycero-alpha-D-manno-heptose 1,7-bisphosphate <-> D-glycero-alpha-D-manno-heptose 1-phosphate + phosphate | intracellular | 3.1.3.83 | lpa_02656 | -
MNXR19003_i: D-glycero-alpha-D-manno-heptose 7-phosphate aldose-ketose-isomerase | sedoheptulose 7-phosphate(2-) <-> D-glycero-alpha-D-manno-heptose 7-phosphate | intracellular | 5.3.1.28 | lpa_04384 | -